Lactobacillus casei LOCK919 (Tjmoutinho/Lactobacillus): Tryptophan metabolism
Organism: Lacticaseibacillus casei LOCK919
3 reactions and 2 genes.
The model file names no subsystems; reactions are grouped by the subsystem or pathway that their identifiers have in BiGG, VMH, KEGG or MetaCyc, so a group may be only a fragment of its pathway.

1. rxn03366 (rxn03366_c), EC 1.2.1.-
   H2O + NADP + 5-(2'-Formylethyl)-4,6-dihydroxypicolinate <-> NADPH + 2 H+ + 5-(2'-Carboxyethyl)-4,6-dihydroxypicolinate  (cytosol)
   Genes: 1318635_._3_._peg_._106

2. rxn03365 (rxn03365_c), EC 1.2.1.-
   H2O + NAD + 5-(2'-Formylethyl)-4,6-dihydroxypicolinate <-> NADH + 2 H+ + 5-(2'-Carboxyethyl)-4,6-dihydroxypicolinate  (cytosol)
   Genes: 1318635_._3_._peg_._106

3. 2-oxoadipate dehydrogenase complex (rxn01418_c), EC 1.2.4.2, 1.8.1.4, 2.3.1.61
   NAD + CoA + H+ + 2-Oxoadipate <-> NADH + CO2 + Glutaryl-CoA  (cytosol)
   Genes: 1318635_._3_._peg_._527